One subsystem of Path2Models BMID000000141812, a genome-scale metabolic model of Arthromitus sp. (strain SFB-mouse-Japan): 7 reactions and 7 genes.
The model assigns no subsystems; reactions are grouped by the KEGG pathway of their KEGG reaction, so a group may be only a fragment of its pathway. Arrows are two-way because the pipeline did not curate directions.

reaction | equation | compartment | EC | gene rule | PMID
Pyruvate:carbon-dioxide ligase (ADP-forming) | pyruvate + ATP + bicarbonate <=> H(+) + oxaloacetate + ADP + phosphate | intracellular | 6.4.1.1 | SFBM_1184 or SFBM_1187 | -
succinyl-CoA:enzyme N6-(dihydrolipoyl)lysine S-succinyltransferase | dihydrolipoylprotein + succinyl-CoA(5-) <=> CoA + [Dihydrolipoyllysine-residue succinyltransferase] S-succinyldihydrolipoyllysine | intracellular | 2.3.1.61 | SFBM_1349 or SFBM_1350 or SFBM_1351 or SFBM_1352 | -
R03316 | [Dihydrolipoyllysine-residue succinyltransferase] S-succinyldihydrolipoyllysine + Thiamine diphosphate <=> 3-Carboxy-1-hydroxypropyl-ThPP + Enzyme N6-(lipoyl)lysine | intracellular | 1.2.4.2 | SFBM_1349 or SFBM_1350 or SFBM_1351 or SFBM_1352 | -
R00621 | 2 H(+) + 2-oxoglutarate + Thiamine diphosphate <=> CO(2) + 3-Carboxy-1-hydroxypropyl-ThPP | intracellular | 1.2.4.2 | SFBM_1349 or SFBM_1350 or SFBM_1351 or SFBM_1352 | -
2-oxoglutarate:ferredoxin oxidoreductase (decarboxylating) | 2 H(+) + CO(2) + 2 reduced ferredoxin + succinyl-CoA(5-) <=> CoA + 2 oxidized ferredoxin + 2-oxoglutarate | intracellular | 1.2.7.3 | SFBM_1349 or SFBM_1350 or SFBM_1351 or SFBM_1352 | -
pyruvate:ferredoxin 2-oxidoreductase (CoA-acetylating) | H(+) + CO(2) + reduced ferredoxin + acetyl-CoA(4-) <=> CoA + oxidized ferredoxin + pyruvate | intracellular | 1.2.7.-, 1.2.7.1 | SFBM_0557 | -
enzyme N6-(dihydrolipoyl)lysine:NAD+ oxidoreductase | H(+) + NADH(2-) + Enzyme N6-(lipoyl)lysine <=> dihydrolipoylprotein + NAD(+) | intracellular | 1.8.1.4 | SFBM_1349 or SFBM_1350 or SFBM_1351 or SFBM_1352 | -

Genes: SFBM_1184, SFBM_1187, SFBM_1349, SFBM_1350, SFBM_1351, SFBM_1352, SFBM_0557

Subsystem: Citrate cycle (TCA cycle)